# Tryptophan metabolism - Spirosoma sp. SC4-14
KEGG pathway spio00380
Organism: Spirosoma sp. SC4-14 (Prokaryotes > Bacteria > Bacteroidota > Spirosoma)
Derived from the reference map by orthology, which does not show that the pathway is active here.
Only part of this genome's gene assignments is listed here.
Class: Metabolism > Amino acid metabolism

[Reactions]
- 3-Hydroxy-L-kynurenine => 3-Hydroxyanthranilate. 3-Hydroxy-L-kynurenine + H2O <=> 3-Hydroxyanthranilate + L-Alanine (R02668, EC 3.7.1.3). Catalysed by kynureninase: kynU (WBJ53_12745).
- 3-Hydroxyanthranilate => Cinnavalininate. 2 3-Hydroxyanthranilate + 4 Oxygen <=> Cinnavalininate + 2 Superoxide + 2 Hydrogen peroxide + 2 H+ (R02670, EC 1.11.1.21, 1.11.1.6). Catalysed by catalase: WBJ53_03470, WBJ53_32135; catalase-peroxidase: katG (WBJ53_21940).
- L-Formylkynurenine => Formylanthranilate. L-Formylkynurenine + H2O <=> Formylanthranilate + L-Alanine (R03936, EC 3.7.1.3). Catalysed by kynureninase: kynU.
- L-Kynurenine => Anthranilate. L-Kynurenine + H2O <=> Anthranilate + L-Alanine (R00987, EC 3.7.1.3). Catalysed by kynureninase: kynU.
- 2-Oxoadipate => Glutaryl-CoA. 2-Oxoadipate + CoA + NAD+ <=> Glutaryl-CoA + CO2 + NADH + H+ (R01933, EC 1.2.1.-). Catalysed by dihydrolipoyl dehydrogenase: lpdA (WBJ53_02135), lpdA (WBJ53_10440).
- Crotonoyl-CoA => (S)-3-Hydroxybutanoyl-CoA. (S)-3-Hydroxybutanoyl-CoA <=> Crotonoyl-CoA + H2O (R03026, EC 4.2.1.17). Catalysed by 3-hydroxyacyl-CoA dehydrogenase / enoyl-CoA hydratase / 3-hydroxybutyryl-CoA epimerase: WBJ53_02840.
- (S)-3-Hydroxybutanoyl-CoA => Acetoacetyl-CoA. (S)-3-Hydroxybutanoyl-CoA + NAD+ <=> Acetoacetyl-CoA + NADH + H+ (R01975, EC 1.1.1.35). Catalysed by 3-hydroxyacyl-CoA dehydrogenase / enoyl-CoA hydratase / 3-hydroxybutyryl-CoA epimerase: WBJ53_02840.
